A KEGG organism pathway
Organism: Microbacterium sp. che218 (Prokaryotes > Bacteria > Actinomycetota > Microbacterium)
The steps and any description are KEGG's general ones. This genome's genes are matched to them by orthology.
Only part of this genome's gene assignments is listed here.

Genes:
mraY (CHE218_08720): phospho-N-acetylmuramoyl-pentapeptide-transferase [K01000; EC 2.7.8.13]
alr_1 (CHE218_05060): alanine racemase [K01775; EC 5.1.1.1]
alr_2 (CHE218_14940): alanine racemase [K01775; EC 5.1.1.1]
CHE218_02600: D-alanine-D-alanine ligase [K01921; EC 6.3.2.4]
CHE218_08730: UDP-N-acetylmuramoyl-tripeptide--D-alanyl-D-alanine ligase [K01929; EC 6.3.2.10]
murG (CHE218_08690): undecaprenyldiphospho-muramoylpentapeptide beta-N-acetylglucosaminyltransferase [K02563; EC 2.4.1.227]
CHE218_08150: zinc D-Ala-D-Ala carboxypeptidase [K07260; EC 3.4.17.14]
CHE218_17750: zinc D-Ala-D-Ala carboxypeptidase [K07260; EC 3.4.17.14]

Name of this pathway: Vancomycin resistance - Microbacterium sp. che218
KEGG pathway micm01502
Class: Human Diseases > Drug resistance: antimicrobial

Vancomycin (VCM) is a glycopeptide antibiotic agent that inhibits the synthesis of peptidolgycan in the production of bacterial cell walls. It is active in most Gram-positive bacteria and acts by binding to the D-Ala-D-Ala C-terminus of pentapeptide, thus blocking the addition of subunits to the peptidoglycan backbone. The resistance to VCM was first described among enterococci in the late 1980s in Europe. Subsequently, vancomycin-resistant enteococci (VRE) have been observed in many countries. The genes encoding resistance are carried on plasmids that can tranfer themselves from cell to cell and on tranponsons that can jump from plamids to the chromosome. Up to now, at least six resistance operon types are characterized, namely VanA, VanB, VanC, VanD, VanE and VanG. The VanA and VanB operons are detected on plasmids or in the chromosome, whereas the rest are found in the chromosome. In addition, Streptomyces, which is non-pathogenic, non-glycopeptide-producing actinomycete, also shows high-level resistance to VCM. In Streptomyces, novel genes (vanK and vanJ) are characterized with no counterparts found in the resistance clusters of pathogenic bacteria. The expression of vancomycin resistance pathway is induced by the VanS-VanR two component system, and D-Ala-D-Lac or D-Ala-D-Ser dipsipeptides are formed in place of D-Ala-D-Ala dipeptide. Thus, VCM cannot bind to pentadepsipeptide[D-Lac] or pentadepsipeptide[D-Ser]. The D-Ala-D-Lac variation shows high levels of resistance to VCM, especially in VanA type, wheras the D-Ala-D-Ser variation shows low levels of resistance. The modified pepidoglycan can interact with cross-linking enzymes (PBPs), thus cell wall is successfully formed.
